One subsystem of workspaceWorkingMsiModel25Aug (franciscozorrilla/Chalmers-iGEM2018), a genome-scale metabolic model of an organism or community that the file does not name: 12 reactions and 16 genes.

reaction | equation | compartment | EC | gene rule | PMID
HMR_8545 | arachidonate + O2 -> 12(R)-HPETE | system | 1.13.11.- | ALOX12B | -
HMR_8546 | (13E)-11alpha-hydroxy-9,15-dioxoprost-13-enoate + H+ + NADPH <-> NADP+ + prostaglandin E1 | system | - | CBR1 | -
HMR_8547 | H2O + leukotriene C4 <-> glycine + leukotriene F4 | system | - | - | -
HMR_8552 | H2O + LTD4 <-> glycine + leukotriene E4 | system | - | - | -
HMR_8549 | H2O + leukotriene F4 <-> glutamate + leukotriene E4 | system | - | - | -
HMR_8548 | H2O + leukotriene C4 <-> glutamate + LTD4 | system | 2.3.2.2 | GGT5 or GGT1 or GGT7 or GGT6 or ENSG00000197421 | -
HMR_8554 | arachidonate + H+ + NADPH + O2 -> 12-hydroxy-arachidonate + H2O + NADP+ | system | 1.14.14.1 | CYP2F1 | -
HMR_8555 | arachidonate + H+ + NADPH + O2 -> 18-hydroxy-arachidonate + H2O + NADP+ | system | 1.14.14.1 | CYP4F8 | -
HMR_8557 | arachidonate + H+ + NADPH + 2 O2 -> H2O + NADP+ + prostaglandin H2 | system | 1.14.99.1 | PTGS2 or PTGS1 | -
HMR_8559 | prostaglandin D2 <-> prostaglandin H2 | system | 5.3.99.2 | PTGDS or HPGDS | -
HMR_8560 | prostaglandin E2 <-> prostaglandin H2 | system | 5.3.99.3 | PTGES3 or PTGES2 or PTGES | -
HMR_8561 | 20-OH-LTB4 + O2 -> 20-COOH-LTB4 + H2O | system | - | - | -

Subsystem: Eicosanoid metabolism